One subsystem of AGORA2 Campylobacter jejuni subsp jejuni 04197, a genome-scale metabolic model of Campylobacter jejuni subsp jejuni 04197, version 2.01: 7 reactions and 9 genes.

reaction | equation | compartment | EC | gene rule | PMID
2,2-iminodipropanoate:NAD+ oxidoreductase (L-alanine-forming) | Alanopine + Water + Nicotinamide adenine dinucleotide <-> L-alanine + proton + Nicotinamide adenine dinucleotide - reduced + Pyruvate | cytosol | - | WP_002858469.1 | -
2,3-diaminopropanoate ammonia-lyase | 2,3-diaminopropionate + Water <-> 2 Ammonium + Pyruvate | cytosol | - | WP_002858758.1 | -
Aminobutyraldehyde Dehydrogenase | 4-Aminobutanal + Water + Nicotinamide adenine dinucleotide -> 4-Aminobutanoate + 2 proton + Nicotinamide adenine dinucleotide - reduced | cytosol | 1.2.1.-, 1.2.1.19, 1.2.1.3 | (WP_002864164.1 or WP_002864165.1) or (CJMHH4_RS01375 or CJMHH4_RS10300) | -
4-Aminobutyraldehyde:nad[c]+ oxidoreductase | 4-Aminobutanal + Water + Nicotinamide adenine dinucleotide phosphate <-> 4-Aminobutanoate + 2 proton + Nicotinamide adenine dinucleotide phosphate - reduced | cytosol | 1.2.1.3 | WP_002864165.1 or WP_002864164.1 | -
Aspartate 1-Decarboxylase | L-aspartate + proton -> beta-alanine + Carbon dioxide | cytosol | 4.1.1.11, 4.1.1.15 | 1111075.3.148.peg | -
beta-Alanyl-CoA cmmonia-lyase | beta-Alanyl-CoA <-> proton + Ammonium + acryloyl-CoA(4-) | cytosol | - | WP_002858438.1 or CJMHH4_RS06545 | -
Beta-Aminopropion Aldehyde:NAD+ Oxidoreductase | beta-Aminopropion aldehyde + Water + Nicotinamide adenine dinucleotide -> beta-alanine + 2 proton + Nicotinamide adenine dinucleotide - reduced | cytosol | - | (WP_002864165.1 or WP_002864164.1) or (CJMHH4_RS01375 or CJMHH4_RS10300) | -

Genes: WP_002858469.1, WP_002858758.1, WP_002864164.1, WP_002864165.1, CJMHH4_RS01375, CJMHH4_RS10300, 1111075.3.148.peg, WP_002858438.1, CJMHH4_RS06545

Subsystem: Beta-alanine metabolism